# Benzoate degradation - Bacillus sp. SD-4
KEGG pathway basd00362
Organism: Bacillus sp. SD-4 (Prokaryotes > Bacteria > Bacilli > Bacillus)
Projected from a reference pathway through KEGG orthologs, so not all of it need apply to this organism.
Class: Metabolism > Xenobiotics biodegradation and metabolism

Reactions:
- Catechol => 2-Hydroxymuconate semialdehyde. Catechol + Oxygen <=> 2-Hydroxymuconate semialdehyde (R00816, EC 1.13.11.2). Catalysed by catechol 2,3-dioxygenase: LCG60_02885, LCG60_20010.
- 2-Hydroxy-2,4-pentadienoate => 4-Hydroxy-2-oxopentanoate. 2-Hydroxy-2,4-pentadienoate + H2O <=> 4-Hydroxy-2-oxopentanoate (R02601, EC 4.2.1.80). Catalysed by 2-keto-4-pentenoate hydratase: LCG60_12270.
- 4-Hydroxy-2-oxopentanoate => Acetaldehyde + Pyruvate. Acetaldehyde + Pyruvate <=> 4-Hydroxy-2-oxopentanoate (R00750, EC 4.1.3.39). Catalysed by 4-hydroxy 2-oxovalerate aldolase: dmpG (LCG60_12260).
- Acetaldehyde <=> Acetyl-CoA. Acetaldehyde + CoA + NAD+ <=> Acetyl-CoA + NADH + H+ (R00228, EC 1.2.1.10). Catalysed by acetaldehyde dehydrogenase: LCG60_12265.
- 2-Hydroxymuconate semialdehyde => 2-Hydroxymuconate. 2-Hydroxymuconate semialdehyde + NAD+ + H2O <=> 2-Hydroxymuconate + NADH + H+ (R02762, EC 1.2.1.85). Catalysed by aminomuconate-semialdehyde/2-hydroxymuconate-6-semialdehyde dehydrogenase: LCG60_12275.
- 2-Hydroxymuconate <=> gamma-Oxalocrotonate (R03966, EC 5.3.2.6). Catalysed by 4-oxalocrotonate tautomerase: LCG60_12250, LCG60_22220.
- gamma-Oxalocrotonate => 2-Hydroxy-2,4-pentadienoate. gamma-Oxalocrotonate <=> 2-Hydroxy-2,4-pentadienoate + CO2 (R02602, EC 4.1.1.77). Catalysed by 2-oxo-3-hexenedioate decarboxylase: LCG60_12255.
- 3-Oxoadipyl-CoA => Succinyl-CoA + Acetyl-CoA. Succinyl-CoA + Acetyl-CoA <=> CoA + 3-Oxoadipyl-CoA (R00829, EC 2.3.1.16). Catalysed by acetyl-CoA acyltransferase: LCG60_18145.
- 2-Carboxy-2,5-dihydro-5-oxofuran-2-acetate <=> 2-Oxo-2,3-dihydrofuran-5-acetate. 2-Carboxy-2,5-dihydro-5-oxofuran-2-acetate <=> 2-Oxo-2,3-dihydrofuran-5-acetate + CO2 (R03470, EC 4.1.1.44). Catalysed by 4-carboxymuconolactone decarboxylase: LCG60_12945.
- 3-Hydroxypimeloyl-CoA => 3-Oxopimeloyl-CoA. 3-Hydroxypimeloyl-CoA + NAD+ <=> 3-Oxopimeloyl-CoA + NADH + H+ (R05305, EC 1.1.1.35). Catalysed by 3-hydroxyacyl-CoA dehydrogenase: LCG60_18150.
- 3-Oxopimeloyl-CoA => Glutaryl-CoA. 3-Oxopimeloyl-CoA + CoA <=> Glutaryl-CoA + Acetyl-CoA (R05586, EC 2.3.1.16). Catalysed by acetyl-CoA acyltransferase: LCG60_18145.
- Crotonoyl-CoA => (S)-3-Hydroxybutanoyl-CoA. (S)-3-Hydroxybutanoyl-CoA <=> Crotonoyl-CoA + H2O (R03026, EC 4.2.1.17). Catalysed by enoyl-CoA hydratase: LCG60_03655.
- (S)-3-Hydroxybutanoyl-CoA => Acetoacetyl-CoA. (S)-3-Hydroxybutanoyl-CoA + NADP+ <=> Acetoacetyl-CoA + NADPH + H+ (R01976, EC 1.1.1.157). Catalysed by 3-hydroxybutyryl-CoA dehydrogenase: LCG60_24935.
- Acetoacetyl-CoA => Acetyl-CoA. 2 Acetyl-CoA <=> CoA + Acetoacetyl-CoA (R00238, EC 2.3.1.16, 2.3.1.9). Catalysed by acetyl-CoA C-acetyltransferase: LCG60_01230, LCG60_19550; acetyl-CoA acyltransferase: LCG60_18145.
- 3-Sulfocatechol => 2-Hydroxymuconate. 3-Sulfocatechol + Oxygen + H2O <=> 2-Hydroxymuconate + Sulfite (R07795, EC 1.13.11.2). Catalysed by catechol 2,3-dioxygenase: LCG60_02885, LCG60_20010.

Modules complete in this genome:
- Catechol meta-cleavage, catechol => acetyl-CoA / 4-methylcatechol => propanoyl-CoA (M00569)
